One subsystem of AGORA2 Cutibacterium acnes HL082PA1, a genome-scale metabolic model of Cutibacterium acnes HL082PA1, version 2.01: 10 reactions and 14 genes.

reaction | equation | compartment | EC | gene rule | PMID
Erythrose 4-phosphate dehydrogenase | D-Erythrose 4-phosphate + Water + Nicotinamide adenine dinucleotide ⇌ 4-Phospho-D-erythronate + 2 proton + Nicotinamide adenine dinucleotide - reduced | cytosol | 1.2.1.72 | 765120.3.2180.peg | -
Erythronate 4-phosphate (4per) dehydrogenase | 4-Phospho-D-erythronate + Nicotinamide adenine dinucleotide ⇌ proton + Nicotinamide adenine dinucleotide - reduced + 2-Oxo-3-hydroxy-4-phosphobutanoate | cytosol | 1.1.1.290 | 765120.3.1714_4.peg or 765120.3.906_4.peg | -
O-Phospho-4-hydroxy-L-threonine:2-oxoglutarate aminotransferase | L-glutamate + 2-Oxo-3-hydroxy-4-phosphobutanoate ⇌ 2-Oxoglutarate + O-Phospho-4-hydroxy-L-threonine | cytosol | 2.6.1.52 | 765120.3.272.peg | -
4-Hydroxy-L-threonine synthase | Water + O-Phospho-4-hydroxy-L-threonine → 4-Hydroxy-L-threonine + hydrogenphosphate | cytosol | 4.2.3.1 | WP_002517967.1 or HMPREF9618_RS03325 | -
Pyridoxine biosynthesis glutamine amidotransferase | Glyceraldehyde 3-phosphate + L-glutamine + D-ribulose 5-phosphate(2-) → L-glutamate + 3 Water + proton + hydrogenphosphate + Pyridoxal 5-phosphate | cytosol | 2.4.2.- | HMPREF9618_RS01920 or HMPREF9618_RS01915 | -
Pyridoxamine Kinase | ATP + Pyridoxamine → ADP + proton + Pyridoxamine 5-phosphate | cytosol | 2.7.1.35 | (WP_002524933.1 or HMPREF9618_RS03185) or (HMPREF9618_RS03320 or WP_002517688.1) | -
Pyridoxamine 5-Phosphate Oxidase | Water + O2 + Pyridoxamine 5-phosphate → Hydrogen peroxide + Ammonium + Pyridoxal 5-phosphate | cytosol | 1.4.3.5 | WP_002514275.1 | -
Pyridoxal Kinase | ATP + Pyridoxal → ADP + proton + Pyridoxal 5-phosphate | cytosol | 2.7.1.35 | 765120.3.1439_12.peg | -
Pyridoxine Kinase | ATP + Pyridoxine → ADP + proton + Pyridoxine 5-phosphate | cytosol | 2.7.1.35 | (HMPREF9618_RS03185 or WP_002524933.1) or (HMPREF9618_RS03320 or WP_002517688.1) | -
pyridoxine 5-phosphate oxidase (anaerboic | Nicotinamide adenine dinucleotide + Pyridoxine 5-phosphate → proton + Nicotinamide adenine dinucleotide - reduced + Pyridoxal 5-phosphate | cytosol | 1.4.3.5 | - | -

Subsystem: Vitamin B6 metabolism